A KEGG organism pathway
Organism: Paenibacillus polymyxa E681 (Prokaryotes > Bacteria > Bacilli > Paenibacillus)
The steps and any description are KEGG's general ones. This genome's genes are matched to them by orthology.

[Genes]
- PPE_04437: UDP-phosphate N-acetylglucosaminyl 1-phosphate transferase [K02851; EC 2.7.8.33, 2.7.8.35]

Name of this pathway: O-Antigen repeat unit biosynthesis - Paenibacillus polymyxa E681
KEGG pathway ppy00542
Class: Metabolism > Glycan biosynthesis and metabolism
